Ascorbate and aldarate metabolism in Mycobacterium riyadhense
Subsystem of 486698.10 (emmamglass/ProbioticsAndWomensHealth), a genome-scale metabolic model of Mycobacterium riyadhense. It holds 4 reactions and 16 genes.
The model file names no subsystems; reactions are grouped by the subsystem or pathway that their identifiers have in BiGG, VMH, KEGG or MetaCyc, so a group may be only a fragment of its pathway.
The model names genes by KEGG entries, such as mfj:MFLOJ_30930. These are probably homologs, not this organism's own genes.

1. D-Glucuronolactone:NAD+ oxidoreductase, EC 1.2.1.3
   Glucurone + 2 H2O + NAD ⇌ D-Glucarate + NADH + 3 H+  (cytosol)
   Genes: mfj:MFLOJ_30930 or mmal:CKJ54_04045 or mmi:MMAR_0472 or mkn:MKAN_07650 or mkn:MKAN_20970 or mhad:B586_01640 or pspw:BJG93_18705 or mit:OCO_12500 or myo:OEM_12640 or mkn:MKAN_05790 or mkn:MKAN_11260 or mrh:MycrhN_2723

2. L-Gulono-1,4-Lactone:Oxygen 2-Oxidoreductase, EC 1.1.3.8
   L-Gulonolactone + O2 → L-xylo-Hexulonolactone + H2O2  (cytosol)
   Genes: riv:Riv7116_6302

3. rxn00449, EC 1.1.3.8
   L-Ascorbate + H+ ⇌ L-xylo-Hexulonolactone  (cytosol)
   Genes: riv:Riv7116_6302

4. L-ascorbate 6-phosphate lactonase, EC 3.1.1.-
   L-Ascorbate 6-phosphate + H2O ⇌ 3-keto-L-gulonate-6-phosphate  (cytosol)
   Genes: sns:VC03_05995 or saci:Sinac_5692 or dda:Dd703_0119

Genes: mfj:MFLOJ_30930, mmal:CKJ54_04045, mmi:MMAR_0472, mkn:MKAN_07650, mkn:MKAN_20970, mhad:B586_01640, pspw:BJG93_18705, mit:OCO_12500, myo:OEM_12640, mkn:MKAN_05790, mkn:MKAN_11260, mrh:MycrhN_2723, riv:Riv7116_6302, sns:VC03_05995, saci:Sinac_5692, dda:Dd703_0119